AGORA2 Escherichia coli FDA504: Starch and sucrose metabolism
Organism: Escherichia coli FDA504
27 reactions and 28 genes.

- cellobiose + H2O → 2 D-glucose in the cytosol. 1,4-beta-D-Glucan glucohydrolase (EC 3.2.1.21), encoded by WP_000871478.1.
- H2O + alpha-Methyl-D-glucoside ⇌ D-glucose + methanol in the cytosol. beta-glucosidase (methyl-alpha-D-glucoside) (EC 3.2.1.21), encoded by WP_000871478.1.
- H2O + beta-Methylglucoside ⇌ D-glucose + methanol in the cytosol. beta-glucosidase (EC 3.2.1.21), encoded by WP_000871478.1.
- Maltose + phosphate ⇌ beta D-Glucose 1-phosphate + D-glucose in the cytosol. Maltose phosphorylase (EC 2.4.1.8), encoded by BC21_RS14990 and BC21_RS14990.
- phosphate + Trehalose ⇌ beta D-Glucose 1-phosphate + D-glucose in the cytosol. alpha,alpha-Trehalose:orthophosphate beta-D-glucosyltransferase (EC 2.4.1.64), encoded by BC21_RS14990 and BC21_RS14990.
- 2 Sucrose ⇌ 1F-beta-D-Fructosylsucrose + D-glucose in the cytosol. Sucrose:sucrose 1F-beta-D-fructosyltransferase, encoded by WP_001301736.1 or BC21_RS18450.
- ATP + cellobiose → 6-Phospho-beta-D-glucosyl-(1,4)-D-glucose + ADP + H+ in the cytosol. beta-glucoside kinase, cellobiose kinase, encoded by BC21_RS16790 or WP_001116570.1.
- ADP alpha-D-glucoside(2-) → ADP + Glycogen + H+ in the cytosol. glycogen synthase (ADPGlc) (EC 2.4.1.21), encoded by BC21_RS04385.
- Glycogen + phosphate → D-Glucose 1-phosphate in the cytosol. glycogen phosphorylase, encoded by BC21_RS04455 or (BC21_RS04390 or WP_000081903.1 or WP_000993447.1).
- 3-Phospho-D-glyceroyl phosphate + D-Glucose 1-phosphate → 3-Phospho-D-glycerate + Alpha-D-Glucose 1,6-bisphosphate in the cytosol. 3 phospho D glyceroyl phosphate alpha D glucose 1 phosphate 6 phosphotransferase, encoded by BC21_RS01745.
- 2 D-Glucose 1-phosphate + H+ → Alpha-D-Glucose 1,6-bisphosphate + D-glucose in the cytosol. D Glucose 1 phosphate D glucose 1 phosphate 6 phosphotransferase irreversible, encoded by WP_001301733.1.
- maltopentaose + phosphate ⇌ D-Glucose 1-phosphate + Maltotetraose in the cytosol. Maltodextrin phosphorylase (maltopentaose) (EC 2.4.1.1), encoded by BC21_RS04455.
- Maltohexaose + phosphate ⇌ D-Glucose 1-phosphate + maltopentaose in the cytosol. Maltodextrin phosphorylase (maltohexaose) (EC 2.4.1.1), encoded by BC21_RS04455.
- maltoheptaose + phosphate ⇌ D-Glucose 1-phosphate + Maltohexaose in the cytosol. Maltodextrin phosphorylase (maltoheptaose) (EC 2.4.1.1), encoded by BC21_RS04455.
- Maltose + Maltohexaose → D-glucose + maltoheptaose in the cytosol. Amylomaltase (maltohexaose) (EC 2.4.1.25), encoded by BC21_RS04460.
- Maltose + maltopentaose → D-glucose + Maltohexaose in the cytosol. Amylomaltase (maltopentaose) (EC 2.4.1.25), encoded by BC21_RS04460.
- Maltose + Maltotetraose → D-glucose + maltopentaose in the cytosol. Amylomaltase (maltotetraose) (EC 2.4.1.25), encoded by BC21_RS04460.
- H2O + Maltose 6-phosphate → D-Glucose 6-phosphate + D-glucose in the cytosol. maltose-6-phosphate hydrolase (EC 3.2.1.122), encoded by BC21_RS02830.
- D-Glucose 6-phosphate + UDPglucose → H+ + alpha,alpha-Trehalose 6-phosphate + UDP in the cytosol. alpha,alpha-trehalose-phosphate synthase (UDP-forming) (EC 2.4.1.15), encoded by BC21_RS12115.
- H2O + alpha,alpha-Trehalose 6-phosphate → D-Glucose 6-phosphate + D-glucose in the cytosol. trehalose-6-phosphate hydrolase (EC 3.2.1.93), encoded by BC21_RS00125.
- H2O + alpha,alpha-Trehalose 6-phosphate → phosphate + Trehalose in the cytosol. trehalose-phosphatase (EC 3.1.3.12), encoded by BC21_RS12110.
- Trehalose ⇌ Maltose in the cytosol. maltose trehalose isomerase (EC 5.4.99.16), encoded by BC21_RS06695 or WP_000064252.1.
- Maltose + maltotriose → D-glucose + Maltotetraose in the cytosol. Amylomaltase (maltotriose) (EC 2.4.1.25), encoded by BC21_RS04460.
- H2O + Maltose → 2 D-glucose in the cytosol. Alpha-Glucosidase (EC 3.2.1.20), encoded by (WP_000695517.1 or WP_000380861.1) or BC21_RS21225.
- Acetyl-CoA + Maltose ⇌ Acetyl-maltose + CoA in the cytosol. maltose O-acetyltransferase (EC 2.3.1.79), encoded by WP_000102553.1 or BC21_RS20940.
- H2O + Trehalose → 2 D-glucose in the cytosol. Alpha, Alpha-Trehalase (EC 3.2.1.28), encoded by WP_000934216.1 or BC21_RS03815.
- H2O + UDPglucose → D-Glucose 1-phosphate + 2 H+ + UMP in the cytosol. UDPglucose Pyrophosphohydrolase (EC 3.6.1.45, 3.6.1.8, 3.6.1.9), encoded by BC21_RS20840.